Pathway: Metabolic pathways - Xanthomonas oryzae pv. oryzicola BLS256 (part 2 of 8)
KEGG pathway xor01100
Organism: Xanthomonas oryzae pv. oryzicola BLS256 (Prokaryotes > Bacteria > other Gammaproteobacteria > Xanthomonas)
Projected from a reference pathway through KEGG orthologs, so not all of it need apply to this organism.

Pentose phosphate pathway (Pentose phosphate cycle) (module M00004, complete in this genome)
Step 8: D-Erythrose 4-phosphate + D-Xylulose 5-phosphate <=> D-Fructose 6-phosphate + D-Glyceraldehyde 3-phosphate. D-Fructose 6-phosphate + D-Glyceraldehyde 3-phosphate <=> D-Erythrose 4-phosphate + D-Xylulose 5-phosphate (R01067, EC 2.2.1.1). Catalysed by transketolase: tkt.
Step 9: D-Fructose 6-phosphate <=> alpha-D-Glucose 6-phosphate. alpha-D-Glucose 6-phosphate <=> D-Fructose 6-phosphate (R13199, EC 5.3.1.9). Catalysed by glucose-6-phosphate isomerase: pgi (XOC_2172).
Step 10: alpha-D-Glucose 6-phosphate <=> beta-D-Glucose 6-phosphate (R02739, EC 5.1.3.15, 5.3.1.9). Catalysed by glucose-6-phosphate 1-epimerase: XOC_0225; glucose-6-phosphate isomerase: pgi.

Valine/isoleucine biosynthesis, pyruvate => valine / 2-oxobutanoate => isoleucine (module M00019, complete in this genome)
Step 1: Pyruvate <=> (S)-2-Acetolactate. (S)-2-Acetolactate + CO2 <=> 2 Pyruvate (R00226, EC 2.2.1.6). Catalysed by acetolactate synthase I/II/III large subunit: ilvB (XOC_3714); acetolactate synthase II small subunit: XOC_3715.
Step 2: (S)-2-Acetolactate <=> 3-Hydroxy-3-methyl-2-oxobutanoic acid (R05071, EC 1.1.1.86). Catalysed by ketol-acid reductoisomerase: ilvC (XOC_3713).
Step 3: 3-Hydroxy-3-methyl-2-oxobutanoic acid => (R)-2,3-Dihydroxy-3-methylbutanoate. (R)-2,3-Dihydroxy-3-methylbutanoate + NADP+ <=> 3-Hydroxy-3-methyl-2-oxobutanoic acid + NADPH + H+ (R04440, EC 1.1.1.86). Catalysed by ketol-acid reductoisomerase: ilvC.
Alternative to steps 2-3: (S)-2-Acetolactate => (R)-2,3-Dihydroxy-3-methylbutanoate. (R)-2,3-Dihydroxy-3-methylbutanoate + NADP+ <=> (S)-2-Acetolactate + NADPH + H+ (R04439, EC 1.1.1.86). Catalysed by ketol-acid reductoisomerase: ilvC.
Step 4: (R)-2,3-Dihydroxy-3-methylbutanoate <=> 3-Methyl-2-oxobutanoic acid. (R)-2,3-Dihydroxy-3-methylbutanoate <=> 3-Methyl-2-oxobutanoic acid + H2O (R04441, EC 4.2.1.9). Catalysed by dihydroxy-acid dehydratase: ilvD (XOC_4569).
Step 5: 3-Methyl-2-oxobutanoic acid <=> L-Valine. L-Valine + 2-Oxoglutarate <=> 3-Methyl-2-oxobutanoic acid + L-Glutamate (R01214, EC 2.6.1.42). Catalysed by branched-chain amino acid aminotransferase: ilvE (XOC_0982).
Step 6: New starting compound: 2-Oxobutanoate <=> (S)-2-Aceto-2-hydroxybutanoate. Pyruvate + 2-Oxobutanoate <=> (S)-2-Aceto-2-hydroxybutanoate + CO2 (R08648, EC 2.2.1.6). Catalysed by acetolactate synthase I/II/III large subunit: ilvB; acetolactate synthase II small subunit: XOC_3715.
Step 7: (S)-2-Aceto-2-hydroxybutanoate <=> (R)-3-Hydroxy-3-methyl-2-oxopentanoate (R05069, EC 1.1.1.86). Catalysed by ketol-acid reductoisomerase: ilvC.
Step 8: (R)-3-Hydroxy-3-methyl-2-oxopentanoate => (R)-2,3-Dihydroxy-3-methylpentanoate. (R)-2,3-Dihydroxy-3-methylpentanoate + NADP+ <=> (R)-3-Hydroxy-3-methyl-2-oxopentanoate + NADPH + H+ (R05068, EC 1.1.1.86). Catalysed by ketol-acid reductoisomerase: ilvC.
Step 9: (R)-2,3-Dihydroxy-3-methylpentanoate <=> (S)-3-Methyl-2-oxopentanoic acid. (R)-2,3-Dihydroxy-3-methylpentanoate <=> (S)-3-Methyl-2-oxopentanoic acid + H2O (R05070, EC 4.2.1.9). Catalysed by dihydroxy-acid dehydratase: ilvD.
Step 10: (S)-3-Methyl-2-oxopentanoic acid <=> L-Isoleucine. L-Isoleucine + 2-Oxoglutarate <=> (S)-3-Methyl-2-oxopentanoic acid + L-Glutamate (R02199, EC 2.6.1.42). Catalysed by branched-chain amino acid aminotransferase: ilvE.

Histidine biosynthesis, PRPP => histidine (module M00026, complete in this genome)
Step 1: 5-Phospho-alpha-D-ribose 1-diphosphate <=> 1-(5-Phospho-D-ribosyl)-ATP. 1-(5-Phospho-D-ribosyl)-ATP + Diphosphate <=> ATP + 5-Phospho-alpha-D-ribose 1-diphosphate (R01071, EC 2.4.2.17). Catalysed by ATP phosphoribosyltransferase: hisG (XOC_2215).
Step 2: 1-(5-Phospho-D-ribosyl)-ATP <=> Phosphoribosyl-AMP. 1-(5-Phospho-D-ribosyl)-ATP + H2O <=> Phosphoribosyl-AMP + Diphosphate (R04035, EC 3.6.1.31). Catalysed by phosphoribosyl-AMP cyclohydrolase / phosphoribosyl-ATP pyrophosphohydrolase: XOC_2222.
Step 3: Phosphoribosyl-AMP <=> 5-(5-Phospho-D-ribosylaminoformimino)-1-(5-phosphoribosyl)-imidazole-4-carboxamide. Phosphoribosyl-AMP + H2O <=> 5-(5-Phospho-D-ribosylaminoformimino)-1-(5-phosphoribosyl)-imidazole-4-carboxamide (R04037, EC 3.5.4.19). Catalysed by phosphoribosyl-AMP cyclohydrolase / phosphoribosyl-ATP pyrophosphohydrolase: XOC_2222.
Step 4: 5-(5-Phospho-D-ribosylaminoformimino)-1-(5-phosphoribosyl)-imidazole-4-carboxamide <=> N-(5'-Phospho-D-1'-ribulosylformimino)-5-amino-1-(5''-phospho-D-ribosyl)-4-imidazolecarboxamide (R04640, EC 5.3.1.16). Catalysed by phosphoribosylformimino-5-aminoimidazole carboxamide ribotide isomerase: hisA (XOC_2220).
Step 5: N-(5'-Phospho-D-1'-ribulosylformimino)-5-amino-1-(5''-phospho-D-ribosyl)-4-imidazolecarboxamide <=> D-erythro-1-(Imidazol-4-yl)glycerol 3-phosphate. N-(5'-Phospho-D-1'-ribulosylformimino)-5-amino-1-(5''-phospho-D-ribosyl)-4-imidazolecarboxamide + L-Glutamine <=> D-erythro-1-(Imidazol-4-yl)glycerol 3-phosphate + 1-(5'-Phosphoribosyl)-5-amino-4-imidazolecarboxamide + L-Glutamate (R04558, EC 4.3.2.10). Catalysed by imidazole glycerol-phosphate synthase subunit HisF: hisF (XOC_2221); imidazole glycerol-phosphate synthase subunit HisH: hisH (XOC_2219).
Step 6: D-erythro-1-(Imidazol-4-yl)glycerol 3-phosphate <=> 3-(Imidazol-4-yl)-2-oxopropyl phosphate. D-erythro-1-(Imidazol-4-yl)glycerol 3-phosphate <=> 3-(Imidazol-4-yl)-2-oxopropyl phosphate + H2O (R03457, EC 4.2.1.19). Catalysed by imidazoleglycerol-phosphate dehydratase / histidinol-phosphatase: hisB (XOC_2218).
Step 7: 3-(Imidazol-4-yl)-2-oxopropyl phosphate <=> L-Histidinol phosphate. L-Histidinol phosphate + 2-Oxoglutarate <=> 3-(Imidazol-4-yl)-2-oxopropyl phosphate + L-Glutamate (R03243, EC 2.6.1.9). Catalysed by histidinol-phosphate aminotransferase: hisC (XOC_2217), XOC_3682.
Step 8: L-Histidinol phosphate <=> L-Histidinol. L-Histidinol phosphate + H2O <=> L-Histidinol + Orthophosphate (R03013, EC 3.1.3.15). Catalysed by imidazoleglycerol-phosphate dehydratase / histidinol-phosphatase: hisB.
Step 9: L-Histidinol <=> L-Histidinal. L-Histidinol + NAD+ <=> L-Histidinal + NADH + H+ (R03012, EC 1.1.1.23). Catalysed by histidinol dehydrogenase: hisD (XOC_2216).
Step 10: L-Histidinal <=> L-Histidine. L-Histidinal + H2O + NAD+ <=> L-Histidine + NADH + H+ (R01163, EC 1.1.1.23). Catalysed by histidinol dehydrogenase: hisD.

Glycolysis (Embden-Meyerhof pathway), glucose => pyruvate (module M00001, complete in this genome)
Step 1: alpha-D-Glucose <=> alpha-D-Glucose 6-phosphate. ATP + alpha-D-Glucose <=> ADP + alpha-D-Glucose 6-phosphate (R01786, EC 2.7.1.2). Catalysed by glucokinase: glk (XOC_2608), glk (XOC_3255).
Step 2: alpha-D-Glucose 6-phosphate <=> D-Fructose 6-phosphate. Reaction R13199 (pgi), as in step 9 of module M00004.
Step 3: D-Fructose 6-phosphate <=> D-Fructose 1,6-bisphosphate. ATP + D-Fructose 6-phosphate <=> ADP + D-Fructose 1,6-bisphosphate (R00756, EC 2.7.1.11). Catalysed by ATP-dependent phosphofructokinase / diphosphate-dependent phosphofructokinase: XOC_3700.
Step 4: D-Fructose 1,6-bisphosphate <=> Glycerone phosphate + D-Glyceraldehyde 3-phosphate (R01068, EC 4.1.2.13). Catalysed by fructose-bisphosphate aldolase, class I: XOC_3585.
Step 5: Glycerone phosphate <=> D-Glyceraldehyde 3-phosphate. D-Glyceraldehyde 3-phosphate <=> Glycerone phosphate (R01015, EC 5.3.1.1). Catalysed by triosephosphate isomerase (TIM): tpiA (XOC_2940).
Step 6: D-Glyceraldehyde 3-phosphate <=> 3-Phospho-D-glyceroyl phosphate. D-Glyceraldehyde 3-phosphate + Orthophosphate + NAD+ <=> 3-Phospho-D-glyceroyl phosphate + NADH + H+ (R01061, EC 1.2.1.12). Catalysed by glyceraldehyde 3-phosphate dehydrogenase (phosphorylating): gap (XOC_3592).
Step 7: 3-Phospho-D-glyceroyl phosphate <=> 3-Phospho-D-glycerate. ATP + 3-Phospho-D-glycerate <=> ADP + 3-Phospho-D-glyceroyl phosphate (R01512, EC 2.7.2.3). Catalysed by phosphoglycerate kinase: pgk (XOC_3589).
Step 8: 3-Phospho-D-glycerate <=> 2-Phospho-D-glycerate. 2-Phospho-D-glycerate <=> 3-Phospho-D-glycerate (R01518, EC 5.4.2.11). Catalysed by 2,3-bisphosphoglycerate-dependent phosphoglycerate mutase: XOC_1554.
Step 9: 2-Phospho-D-glycerate <=> Phosphoenolpyruvate. 2-Phospho-D-glycerate <=> Phosphoenolpyruvate + H2O (R00658, EC 4.2.1.11). Catalysed by enolase 1/2/3: eno (XOC_2794).
Step 10: Phosphoenolpyruvate <=> Pyruvate. ATP + Pyruvate <=> ADP + Phosphoenolpyruvate (R00200, EC 2.7.1.40). Catalysed by pyruvate kinase: pyk (XOC_3587).

Lysine biosynthesis, succinyl-DAP pathway, aspartate => lysine (module M00016, complete in this genome)
Step 1: L-Aspartate <=> 4-Phospho-L-aspartate. ATP + L-Aspartate <=> ADP + 4-Phospho-L-aspartate (R00480, EC 2.7.2.4). Catalysed by bifunctional aspartokinase / homoserine dehydrogenase 1: XOC_2197; bifunctional diaminopimelate decarboxylase / aspartate kinase: XOC_1504.
Step 2: 4-Phospho-L-aspartate <=> L-Aspartate 4-semialdehyde. L-Aspartate 4-semialdehyde + Orthophosphate + NADP+ <=> 4-Phospho-L-aspartate + NADPH + H+ (R02291, EC 1.2.1.11). Catalysed by aspartate-semialdehyde dehydrogenase: asd (XOC_2959).
Step 3: L-Aspartate 4-semialdehyde <=> (2S,4S)-4-Hydroxy-2,3,4,5-tetrahydrodipicolinate. L-Aspartate 4-semialdehyde + Pyruvate <=> (2S,4S)-4-Hydroxy-2,3,4,5-tetrahydrodipicolinate + H2O (R10147, EC 4.3.3.7). Catalysed by 4-hydroxy-tetrahydrodipicolinate synthase: dapA (XOC_2147).
Step 4: (2S,4S)-4-Hydroxy-2,3,4,5-tetrahydrodipicolinate <=> 2,3,4,5-Tetrahydrodipicolinate. 2,3,4,5-Tetrahydrodipicolinate + NAD+ + H2O <=> (2S,4S)-4-Hydroxy-2,3,4,5-tetrahydrodipicolinate + NADH + H+ (R04198, EC 1.17.1.8). Catalysed by 4-hydroxy-tetrahydrodipicolinate reductase: dapB (XOC_2249). Alternatively: 2,3,4,5-Tetrahydrodipicolinate + NADP+ + H2O <=> (2S,4S)-4-Hydroxy-2,3,4,5-tetrahydrodipicolinate + NADPH + H+ (R04199, EC 1.17.1.8). Catalysed by 4-hydroxy-tetrahydrodipicolinate reductase: dapB.
Step 5: 2,3,4,5-Tetrahydrodipicolinate <=> N-Succinyl-2-L-amino-6-oxoheptanedioate. Succinyl-CoA + 2,3,4,5-Tetrahydrodipicolinate + H2O <=> CoA + N-Succinyl-2-L-amino-6-oxoheptanedioate (R04365, EC 2.3.1.117). Catalysed by 2,3,4,5-tetrahydropyridine-2,6-dicarboxylate N-succinyltransferase: XOC_3059.
Step 6: N-Succinyl-2-L-amino-6-oxoheptanedioate <=> N-Succinyl-LL-2,6-diaminoheptanedioate. N-Succinyl-LL-2,6-diaminoheptanedioate + 2-Oxoglutarate <=> N-Succinyl-2-L-amino-6-oxoheptanedioate + L-Glutamate (R04475, EC 2.6.1.17). Catalysed by acetylornithine/N-succinyldiaminopimelate aminotransferase: argD (XOC_3688).
Step 7: N-Succinyl-LL-2,6-diaminoheptanedioate <=> LL-2,6-Diaminoheptanedioate. N-Succinyl-LL-2,6-diaminoheptanedioate + H2O <=> Succinate + LL-2,6-Diaminoheptanedioate (R02734, EC 3.5.1.18). Catalysed by succinyl-diaminopimelate desuccinylase: dapE (XOC_3055).
Step 8: LL-2,6-Diaminoheptanedioate <=> meso-2,6-Diaminoheptanedioate (R02735, EC 5.1.1.7). Catalysed by diaminopimelate epimerase: dapF (XOC_0694).
Step 9: meso-2,6-Diaminoheptanedioate <=> L-Lysine. meso-2,6-Diaminoheptanedioate <=> L-Lysine + CO2 (R00451, EC 4.1.1.20). Catalysed by diaminopimelate decarboxylase: XOC_3391; bifunctional diaminopimelate decarboxylase / aspartate kinase: XOC_1504.

Heme biosynthesis, plants and bacteria, glutamate => heme (module M00121, complete in this genome)
Step 1: L-Glutamate <=> L-Glutamyl-tRNA(Glu). tRNA(Glu) + L-Glutamate + ATP <=> L-Glutamyl-tRNA(Glu) + Diphosphate + AMP (R05578, EC 6.1.1.17). Catalysed by glutamyl-tRNA synthetase: gltX (XOC_1606).
Step 2: L-Glutamyl-tRNA(Glu) <=> (S)-4-Amino-5-oxopentanoate. L-Glutamyl-tRNA(Glu) + NADPH + H+ <=> (S)-4-Amino-5-oxopentanoate + tRNA(Glu) + NADP+ (R04109, EC 1.2.1.70). Catalysed by glutamyl-tRNA reductase: hemA (XOC_0998).
Step 3: (S)-4-Amino-5-oxopentanoate <=> 5-Aminolevulinate. 5-Aminolevulinate <=> (S)-4-Amino-5-oxopentanoate (R02272, EC 5.4.3.8). Catalysed by glutamate-1-semialdehyde 2,1-aminomutase: hemL (XOC_3674).
Step 4: 5-Aminolevulinate <=> Porphobilinogen. 2 5-Aminolevulinate <=> Porphobilinogen + 2 H2O (R00036, EC 4.2.1.24). Catalysed by porphobilinogen synthase: hemB (XOC_4340).
Step 5: Porphobilinogen <=> Hydroxymethylbilane. 4 Porphobilinogen + H2O <=> Hydroxymethylbilane + 4 Ammonia (R00084, EC 2.5.1.61). Catalysed by hydroxymethylbilane synthase: hemC (XOC_0682).
Step 6: Hydroxymethylbilane <=> Uroporphyrinogen III. Hydroxymethylbilane <=> Uroporphyrinogen III + H2O (R03165, EC 4.2.1.75). Catalysed by uroporphyrinogen-III synthase: hemD (XOC_0312).
Step 7: Uroporphyrinogen III <=> Coproporphyrinogen III. Uroporphyrinogen III <=> Coproporphyrinogen III + 4 CO2 (R03197, EC 4.1.1.37). Catalysed by uroporphyrinogen decarboxylase: hemE (XOC_1387).
Step 8: Coproporphyrinogen III <=> Protoporphyrinogen IX. Coproporphyrinogen III + Oxygen <=> Protoporphyrinogen IX + 2 CO2 + 2 H2O (R03220, EC 1.3.3.3). Catalysed by coproporphyrinogen III oxidase: hemF (XOC_0432).
Step 9: Protoporphyrinogen IX <=> Protoporphyrin. Protoporphyrinogen IX + 3 Acceptor <=> Protoporphyrin + 3 Reduced acceptor (R12605, EC 1.3.99.-). Catalysed by protoporphyrinogen IX oxidase: XOC_3090.
Step 10: Protoporphyrin <=> Heme. Protoporphyrin + Fe2+ <=> Heme + 2 H+ (R00310, EC 4.98.1.1). Catalysed by protoporphyrin/coproporphyrin ferrochelatase: hemH (XOC_4481).

Riboflavin biosynthesis, plants and bacteria, GTP => riboflavin/FMN/FAD (module M00125, complete in this genome)
Step 1: GTP <=> 2,5-Diamino-6-(5-phospho-D-ribosylamino)pyrimidin-4(3H)-one. GTP + 4 H2O <=> Formate + 2,5-Diamino-6-(5-phospho-D-ribosylamino)pyrimidin-4(3H)-one + 2 Orthophosphate (R00425, EC 3.5.4.25). Catalysed by GTP cyclohydrolase II: XOC_4124; 3,4-dihydroxy 2-butanone 4-phosphate synthase / GTP cyclohydrolase II: XOC_0814.
Step 2: 2,5-Diamino-6-(5-phospho-D-ribosylamino)pyrimidin-4(3H)-one <=> 5-Amino-6-(5'-phosphoribosylamino)uracil. 2,5-Diamino-6-(5-phospho-D-ribosylamino)pyrimidin-4(3H)-one + H2O <=> 5-Amino-6-(5'-phosphoribosylamino)uracil + Ammonia (R03459, EC 3.5.4.26). Catalysed by diaminohydroxyphosphoribosylaminopyrimidine deaminase / 5-amino-6-(5-phosphoribosylamino)uracil reductase: ribD (XOC_0811).
Step 3: 5-Amino-6-(5'-phosphoribosylamino)uracil <=> 5-Amino-6-(5'-phospho-D-ribitylamino)uracil. 5-Amino-6-(5'-phospho-D-ribitylamino)uracil + NADP+ <=> 5-Amino-6-(5'-phosphoribosylamino)uracil + NADPH + H+ (R03458, EC 1.1.1.193). Catalysed by diaminohydroxyphosphoribosylaminopyrimidine deaminase / 5-amino-6-(5-phosphoribosylamino)uracil reductase: ribD.
Step 4: 5-Amino-6-(5'-phospho-D-ribitylamino)uracil <=> 5-Amino-6-(1-D-ribitylamino)uracil. 5-Amino-6-(5'-phospho-D-ribitylamino)uracil + H2O <=> 5-Amino-6-(1-D-ribitylamino)uracil + Orthophosphate (R07280, EC 3.1.3.104). Catalysed by FMN hydrolase / 5-amino-6-(5-phospho-D-ribitylamino)uracil phosphatase: XOC_4286.
Step 5: New starting compound: D-Ribulose 5-phosphate <=> L-3,4-Dihydroxybutan-2-one 4-phosphate. D-Ribulose 5-phosphate <=> L-3,4-Dihydroxybutan-2-one 4-phosphate + Formate (R07281, EC 4.1.99.12). Catalysed by 3,4-dihydroxy 2-butanone 4-phosphate synthase / GTP cyclohydrolase II: XOC_0814.
Step 6: 5-Amino-6-(1-D-ribitylamino)uracil + L-3,4-Dihydroxybutan-2-one 4-phosphate <=> 6,7-Dimethyl-8-(D-ribityl)lumazine. 5-Amino-6-(1-D-ribitylamino)uracil + L-3,4-Dihydroxybutan-2-one 4-phosphate <=> 6,7-Dimethyl-8-(D-ribityl)lumazine + 2 H2O + Orthophosphate (R04457, EC 2.5.1.78). Catalysed by 6,7-dimethyl-8-ribityllumazine synthase: XOC_0815.
Step 7: 6,7-Dimethyl-8-(D-ribityl)lumazine <=> Riboflavin. 2 6,7-Dimethyl-8-(D-ribityl)lumazine <=> Riboflavin + 5-Amino-6-(1-D-ribitylamino)uracil (R00066, EC 2.5.1.9). Catalysed by riboflavin synthase: ribE (XOC_0813).
Step 8: Riboflavin <=> FMN. ATP + Riboflavin <=> ADP + FMN (R00549, EC 2.7.1.26). Catalysed by riboflavin kinase / FMN adenylyltransferase: ribF (XOC_3463).
Step 9: FMN <=> FAD. ATP + FMN <=> Diphosphate + FAD (R00161, EC 2.7.7.2). Catalysed by riboflavin kinase / FMN adenylyltransferase: ribF.

Methionine salvage pathway (module M00034, complete in this genome)
Step 1: L-Methionine <=> S-Adenosyl-L-methionine. Orthophosphate + Diphosphate + S-Adenosyl-L-methionine <=> ATP + L-Methionine + H2O (R00177, EC 2.5.1.6). Catalysed by S-adenosylmethionine synthetase: metK (XOC_0878).
Step 2: S-Adenosyl-L-methionine <=> S-Adenosylmethioninamine. S-Adenosyl-L-methionine + H+ <=> S-Adenosylmethioninamine + CO2 (R00178, EC 4.1.1.50). Catalysed by S-adenosylmethionine decarboxylase: samDC (XOC_4201).
Step 3: S-Adenosylmethioninamine <=> 5'-Methylthioadenosine. S-Adenosylmethioninamine + Putrescine <=> 5'-Methylthioadenosine + Spermidine (R01920, EC 2.5.1.16). Catalysed by spermidine synthase: speE (XOC_4242).
Step 4: 5'-Methylthioadenosine <=> 5-Methylthio-D-ribose. Reaction R01401. No gene is listed for this step.
Step 5: 5-Methylthio-D-ribose <=> S-Methyl-5-thio-D-ribose 1-phosphate. Reaction R04143. No gene is listed for this step.
Alternative to steps 4-5: 5'-Methylthioadenosine <=> S-Methyl-5-thio-D-ribose 1-phosphate. 5'-Methylthioadenosine + Orthophosphate <=> Adenine + S-Methyl-5-thio-D-ribose 1-phosphate (R01402, EC 2.4.2.28). Catalysed by purine-nucleoside/S-methyl-5'-thioadenosine phosphorylase / adenosine deaminase: XOC_3497.
Step 6: S-Methyl-5-thio-D-ribose 1-phosphate <=> S-Methyl-5-thio-D-ribulose 1-phosphate (R04420, EC 5.3.1.23). Catalysed by methylthioribose-1-phosphate isomerase: XOC_1852.
Step 7: S-Methyl-5-thio-D-ribulose 1-phosphate <=> 2,3-Diketo-5-methylthiopentyl-1-phosphate. S-Methyl-5-thio-D-ribulose 1-phosphate <=> 2,3-Diketo-5-methylthiopentyl-1-phosphate + H2O (R07392, EC 4.2.1.109). Catalysed by methylthioribulose-1-phosphate dehydratase: XOC_2228.
Step 8: 2,3-Diketo-5-methylthiopentyl-1-phosphate <=> 2-Hydroxy-3-keto-5-methylthiopentenyl-1-phosphate. Reaction R07393. No gene is listed for this step.
Step 9: 2-Hydroxy-3-keto-5-methylthiopentenyl-1-phosphate <=> 1,2-Dihydroxy-5-(methylthio)pent-1-en-3-one. Reaction R07394. No gene is listed for this step.
Alternative to steps 8-9: 2,3-Diketo-5-methylthiopentyl-1-phosphate <=> 1,2-Dihydroxy-5-(methylthio)pent-1-en-3-one. 2,3-Diketo-5-methylthiopentyl-1-phosphate + H2O <=> 1,2-Dihydroxy-5-(methylthio)pent-1-en-3-one + Orthophosphate (R07395, EC 3.1.3.77). Catalysed by enolase-phosphatase E1: XOC_2226.
Step 10: 1,2-Dihydroxy-5-(methylthio)pent-1-en-3-one <=> 4-Methylthio-2-oxobutanoic acid. 1,2-Dihydroxy-5-(methylthio)pent-1-en-3-one + Oxygen <=> 4-Methylthio-2-oxobutanoic acid + Formate (R07364, EC 1.13.11.54). Catalysed by 1,2-dihydroxy-3-keto-5-methylthiopentene dioxygenase: XOC_2227.
Step 11: 4-Methylthio-2-oxobutanoic acid <=> L-Methionine. 4-Methylthio-2-oxobutanoic acid + L-Glutamate <=> L-Methionine + 2-Oxoglutarate (R07396, EC 2.6.1.57). Catalysed by aromatic-amino-acid transaminase: aspC (XOC_0156).

Leucine degradation, leucine => acetoacetate + acetyl-CoA (module M00036, complete in this genome)
Step 1: L-Leucine <=> 4-Methyl-2-oxopentanoate. L-Leucine + 2-Oxoglutarate <=> 4-Methyl-2-oxopentanoate + L-Glutamate (R01090, EC 2.6.1.42). Catalysed by branched-chain amino acid aminotransferase: ilvE.
Step 2: 4-Methyl-2-oxopentanoate + Enzyme N6-(lipoyl)lysine => [Dihydrolipoyllysine-residue (2-methylpropanoyl)transferase] S-(3-methylbutanoyl)dihydrolipoyllysine. 4-Methyl-2-oxopentanoate + Thiamin diphosphate <=> 3-Methyl-1-hydroxybutyl-ThPP + CO2 (R07601, EC 1.2.4.4). Catalysed by 2-oxoisovalerate dehydrogenase E1 component subunit alpha: XOC_0492; 2-oxoisovalerate dehydrogenase E1 component subunit beta: XOC_0491. Then: 3-Methyl-1-hydroxybutyl-ThPP + Enzyme N6-(lipoyl)lysine <=> [Dihydrolipoyllysine-residue (2-methylpropanoyl)transferase] S-(3-methylbutanoyl)dihydrolipoyllysine + Thiamin diphosphate (R07602, EC 1.2.4.4). Catalysed by 2-oxoisovalerate dehydrogenase E1 component subunit alpha: XOC_0492; 2-oxoisovalerate dehydrogenase E1 component subunit beta: XOC_0491.
Step 3: [Dihydrolipoyllysine-residue (2-methylpropanoyl)transferase] S-(3-methylbutanoyl)dihydrolipoyllysine <=> 3-Methylbutanoyl-CoA + Enzyme N6-(dihydrolipoyl)lysine. 3-Methylbutanoyl-CoA + Enzyme N6-(dihydrolipoyl)lysine <=> CoA + [Dihydrolipoyllysine-residue (2-methylpropanoyl)transferase] S-(3-methylbutanoyl)dihydrolipoyllysine (R04097, EC 2.3.1.168). Catalysed by 2-oxoisovalerate dehydrogenase E2 component (dihydrolipoyl transacylase): XOC_0489.
Step 4: Enzyme N6-(dihydrolipoyl)lysine <=> Enzyme N6-(lipoyl)lysine. Reaction R07618 (lpdA), as in step 6 of module M00009.
Step 5: From the product of step 3: 3-Methylbutanoyl-CoA <=> 3-Methylcrotonyl-CoA. 3-Methylbutanoyl-CoA + FAD <=> 3-Methylcrotonyl-CoA + FADH2 (R04095, EC 1.3.8.4). Catalysed by isovaleryl-CoA dehydrogenase: XOC_4591.
Step 6: 3-Methylcrotonyl-CoA <=> 3-Methylglutaconyl-CoA. ATP + 3-Methylcrotonyl-CoA + HCO3- <=> ADP + Orthophosphate + 3-Methylglutaconyl-CoA (R04138, EC 6.4.1.4). Catalysed by 3-methylcrotonyl-CoA carboxylase alpha subunit: XOC_4589; 3-methylcrotonyl-CoA carboxylase beta subunit: XOC_4590.
Step 7: 3-Methylglutaconyl-CoA <=> (S)-3-Hydroxy-3-methylglutaryl-CoA. (S)-3-Hydroxy-3-methylglutaryl-CoA <=> 3-Methylglutaconyl-CoA + H2O (R02085, EC 4.2.1.18). Catalysed by methylglutaconyl-CoA hydratase: XOC_2241.
Step 8: (S)-3-Hydroxy-3-methylglutaryl-CoA <=> Acetoacetate. (S)-3-Hydroxy-3-methylglutaryl-CoA <=> Acetyl-CoA + Acetoacetate (R01360, EC 4.1.3.4). Catalysed by hydroxymethylglutaryl-CoA lyase: XOC_2239.

C5 isoprenoid biosynthesis, non-mevalonate pathway (module M00096, complete in this genome)
Step 1: D-Glyceraldehyde 3-phosphate + Pyruvate <=> 1-Deoxy-D-xylulose 5-phosphate. Pyruvate + D-Glyceraldehyde 3-phosphate <=> 1-Deoxy-D-xylulose 5-phosphate + CO2 (R05636, EC 2.2.1.7). Catalysed by 1-deoxy-D-xylulose-5-phosphate synthase: dxs (XOC_1883).
Step 2: 1-Deoxy-D-xylulose 5-phosphate <=> 2-C-Methyl-D-erythritol 4-phosphate. 2-C-Methyl-D-erythritol 4-phosphate + NADP+ <=> 1-Deoxy-D-xylulose 5-phosphate + NADPH + H+ (R05688, EC 1.1.1.267). Catalysed by 1-deoxy-D-xylulose-5-phosphate reductoisomerase: dxr (XOC_3076).
Step 3: 2-C-Methyl-D-erythritol 4-phosphate <=> 4-(Cytidine 5'-diphospho)-2-C-methyl-D-erythritol. 2-C-Methyl-D-erythritol 4-phosphate + CTP <=> 4-(Cytidine 5'-diphospho)-2-C-methyl-D-erythritol + Diphosphate (R05633, EC 2.7.7.60). Catalysed by 2-C-methyl-D-erythritol 4-phosphate cytidylyltransferase: ispD (XOC_2792).
Step 4: 4-(Cytidine 5'-diphospho)-2-C-methyl-D-erythritol <=> 2-Phospho-4-(cytidine 5'-diphospho)-2-C-methyl-D-erythritol. 4-(Cytidine 5'-diphospho)-2-C-methyl-D-erythritol + ATP <=> 2-Phospho-4-(cytidine 5'-diphospho)-2-C-methyl-D-erythritol + ADP (R05634, EC 2.7.1.148). Catalysed by 4-diphosphocytidyl-2-C-methyl-D-erythritol kinase: ispE (XOC_1002).
Step 5: 2-Phospho-4-(cytidine 5'-diphospho)-2-C-methyl-D-erythritol <=> 2-C-Methyl-D-erythritol 2,4-cyclodiphosphate. 2-Phospho-4-(cytidine 5'-diphospho)-2-C-methyl-D-erythritol <=> 2-C-Methyl-D-erythritol 2,4-cyclodiphosphate + CMP (R05637, EC 4.6.1.12). Catalysed by 2-C-methyl-D-erythritol 2,4-cyclodiphosphate synthase: ispF (XOC_2791).
Step 6: 2-C-Methyl-D-erythritol 2,4-cyclodiphosphate <=> 1-Hydroxy-2-methyl-2-butenyl 4-diphosphate. 2-C-Methyl-D-erythritol 2,4-cyclodiphosphate + 2 Reduced ferredoxin <=> 1-Hydroxy-2-methyl-2-butenyl 4-diphosphate + H2O + 2 Oxidized ferredoxin (R08689, EC 1.17.7.1). Catalysed by (E)-4-hydroxy-3-methylbut-2-enyl-diphosphate synthase: ispG (XOC_2183). Alternatively: 1-Hydroxy-2-methyl-2-butenyl 4-diphosphate + H2O + Oxidized flavodoxin <=> 2-C-Methyl-D-erythritol 2,4-cyclodiphosphate + Reduced flavodoxin (R10859, EC 1.17.7.3). Catalysed by (E)-4-hydroxy-3-methylbut-2-enyl-diphosphate synthase: ispG.
Step 7: 1-Hydroxy-2-methyl-2-butenyl 4-diphosphate <=> Isopentenyl diphosphate. 1-Hydroxy-2-methyl-2-butenyl 4-diphosphate + 2 Reduced ferredoxin + 2 H+ <=> Isopentenyl diphosphate + 2 Oxidized ferredoxin + H2O (R05884, EC 1.17.7.4). Catalysed by 4-hydroxy-3-methylbut-2-en-1-yl diphosphate reductase: ispH (XOC_3460).
Step 8: Isopentenyl diphosphate <=> Dimethylallyl diphosphate (R01123, EC 5.3.3.2). Catalysed by isopentenyl-diphosphate Delta-isomerase: fni (XOC_0076).

Deoxyribonucleotide biosynthesis, ADP/GDP/CDP/UDP => dATP/dGTP/dCTP/dUTP (module M00053, complete in this genome)
Step 1: ADP <=> dADP. dADP + Thioredoxin disulfide + H2O <=> Thioredoxin + ADP (R02017, EC 1.17.4.1). Catalysed by ribonucleoside-diphosphate reductase alpha chain: XOC_0454; ribonucleoside-diphosphate reductase beta chain: XOC_0455.
Step 2: dADP <=> dATP. ATP + dADP <=> ADP + dATP (R01137, EC 2.7.4.6). Catalysed by nucleoside-diphosphate kinase: ndk (XOC_2427).
Step 3: New starting compound: GDP <=> dGDP. dGDP + Thioredoxin disulfide + H2O <=> GDP + Thioredoxin (R02019, EC 1.17.4.1). Catalysed by ribonucleoside-diphosphate reductase alpha chain: XOC_0454; ribonucleoside-diphosphate reductase beta chain: XOC_0455.
Step 4: dGDP <=> dGTP. ATP + dGDP <=> ADP + dGTP (R01857, EC 2.7.4.6). Catalysed by nucleoside-diphosphate kinase: ndk.
Step 5: New starting compound: CDP <=> dCDP. dCDP + Thioredoxin disulfide + H2O <=> Thioredoxin + CDP (R02024, EC 1.17.4.1). Catalysed by ribonucleoside-diphosphate reductase alpha chain: XOC_0454; ribonucleoside-diphosphate reductase beta chain: XOC_0455.
Step 6: dCDP <=> dCTP. ATP + dCDP <=> ADP + dCTP (R02326, EC 2.7.4.6). Catalysed by nucleoside-diphosphate kinase: ndk.
Step 7: New starting compound: UDP <=> dUDP. dUDP + Thioredoxin disulfide + H2O <=> Thioredoxin + UDP (R02018, EC 1.17.4.1). Catalysed by ribonucleoside-diphosphate reductase alpha chain: XOC_0454; ribonucleoside-diphosphate reductase beta chain: XOC_0455.
Step 8: dUDP <=> dUTP. ATP + dUDP <=> ADP + dUTP (R02331, EC 2.7.4.6). Catalysed by nucleoside-diphosphate kinase: ndk.

Siroheme biosynthesis, glutamyl-tRNA => siroheme (module M00846, complete in this genome)
Step 1: L-Glutamyl-tRNA(Glu) <=> (S)-4-Amino-5-oxopentanoate. Reaction R04109 (hemA), as in step 2 of module M00121.
Step 2: (S)-4-Amino-5-oxopentanoate <=> 5-Aminolevulinate. Reaction R02272 (hemL), as in step 3 of module M00121.
Step 3: 5-Aminolevulinate <=> Porphobilinogen. Reaction R00036 (hemB), as in step 4 of module M00121.
Step 4: Porphobilinogen <=> Hydroxymethylbilane. Reaction R00084 (hemC), as in step 5 of module M00121.
Step 5: Hydroxymethylbilane <=> Uroporphyrinogen III. Reaction R03165 (hemD), as in step 6 of module M00121.
Step 6: Uroporphyrinogen III <=> Precorrin 2. 2 S-Adenosyl-L-methionine + Uroporphyrinogen III <=> 2 S-Adenosyl-L-homocysteine + Precorrin 2 (R03194, EC 2.1.1.107). Catalysed by uroporphyrin-III C-methyltransferase / precorrin-2 dehydrogenase / sirohydrochlorin ferrochelatase: XOC_3580; uroporphyrin-III C-methyltransferase: XOC_0311.
Step 7: Precorrin 2 <=> Sirohydrochlorin. Precorrin 2 + NAD+ <=> Sirohydrochlorin + NADH + H+ (R03947, EC 1.3.1.76). Catalysed by uroporphyrin-III C-methyltransferase / precorrin-2 dehydrogenase / sirohydrochlorin ferrochelatase: XOC_3580; precorrin-2 dehydrogenase: XOC_2454.
Step 8: Sirohydrochlorin <=> Siroheme. Siroheme + 2 H+ <=> Fe2+ + Sirohydrochlorin (R02864, EC 4.99.1.4). Catalysed by uroporphyrin-III C-methyltransferase / precorrin-2 dehydrogenase / sirohydrochlorin ferrochelatase: XOC_3580.

Arginine biosynthesis, glutamate => acetylcitrulline => arginine (module M00845, complete in this genome)
Step 1: L-Glutamate <=> N-Acetyl-L-glutamate. Acetyl-CoA + L-Glutamate <=> CoA + N-Acetyl-L-glutamate (R00259, EC 2.3.1.1). Catalysed by bifunctional N-acetylglutamate synthase/kinase: argB (XOC_2747).
Step 2: N-Acetyl-L-glutamate <=> N-Acetyl-L-glutamate 5-phosphate. ATP + N-Acetyl-L-glutamate <=> ADP + N-Acetyl-L-glutamate 5-phosphate (R02649, EC 2.7.2.8). Catalysed by bifunctional N-acetylglutamate synthase/kinase: argB.
Step 3: N-Acetyl-L-glutamate 5-phosphate <=> N-Acetyl-L-glutamate 5-semialdehyde. N-Acetyl-L-glutamate 5-semialdehyde + Orthophosphate + NADP+ <=> N-Acetyl-L-glutamate 5-phosphate + NADPH + H+ (R03443, EC 1.2.1.38). Catalysed by N-acetyl-gamma-glutamyl-phosphate reductase: argC (XOC_2745).
Step 4: N-Acetyl-L-glutamate 5-semialdehyde <=> N-Acetylornithine. N-Acetylornithine + 2-Oxoglutarate <=> N-Acetyl-L-glutamate 5-semialdehyde + L-Glutamate (R02283, EC 2.6.1.11). Catalysed by acetylornithine/N-succinyldiaminopimelate aminotransferase: argD.
Step 5: N-Acetylornithine + Carbamoyl phosphate <=> N-Acetyl-L-citrulline. Carbamoyl phosphate + N-Acetylornithine <=> Orthophosphate + N-Acetyl-L-citrulline (R07245, EC 2.1.3.9). Catalysed by N-acetylornithine carbamoyltransferase: XOC_2751.
Step 6: N-Acetyl-L-citrulline <=> L-Citrulline. N-Acetyl-L-citrulline + H2O <=> Acetate + L-Citrulline (R09107, EC 3.5.1.16). Catalysed by acetylornithine deacetylase: XOC_2748.
Step 7: L-Citrulline + L-Aspartate <=> N-(L-Arginino)succinate. ATP + L-Citrulline + L-Aspartate <=> AMP + Diphosphate + N-(L-Arginino)succinate (R01954, EC 6.3.4.5). Catalysed by argininosuccinate synthase: argG (XOC_2750).
Step 8: N-(L-Arginino)succinate <=> L-Arginine + Fumarate. N-(L-Arginino)succinate <=> Fumarate + L-Arginine (R01086, EC 4.3.2.1). Catalysed by argininosuccinate lyase: argH (XOC_2744).

PreQ1 biosynthesis, GTP => 7-Aminomethyl-7-deazaguanine (module M00988, complete in this genome)
Step 1: GTP <=> Formamidopyrimidine nucleoside triphosphate. Reaction R00428 (folE, XOC_2164), as in step 1 of module M00126.
Step 2: Formamidopyrimidine nucleoside triphosphate <=> 2,5-Diaminopyrimidine nucleoside triphosphate. Reaction R05046 (folE, XOC_2164), as in step 2 of module M00126.
